Path2Models BMID000000140499: Glycerolipid metabolism (part 7 of 10)
Organism: Bacillus cereus (strain AH820)
14 reactions and 5727 genes.
The model assigns no subsystems; reactions are grouped by the KEGG pathway of their KEGG reaction, so a group may be only a fragment of its pathway. Arrows are two-way because the pipeline did not curate directions.

(continued) or MetaCyc_GHSL_1385_MONOMER_3643 or MetaCyc_GHSL_1385_MONOMER_3644 or MetaCyc_GHSL_1385_MONOMER_3645 or MetaCyc_GHSL_1385_MONOMER_3646 or MetaCyc_GHSL_1385_MONOMER_3647 or MetaCyc_GHSL_1385_MONOMER_3648 or MetaCyc_GHSL_1385_MONOMER_3649 or MetaCyc_GHSL_1385_MONOMER_3650 or MetaCyc_GHSL_1385_MONOMER_3651 or MetaCyc_GHSL_1385_MONOMER_3652 or MetaCyc_GHSL_1385_MONOMER_3653 or MetaCyc_GHSL_1385_MONOMER_3654 or MetaCyc_GHSL_1385_MONOMER_3655 or MetaCyc_GHSL_1385_MONOMER_3656 or MetaCyc_GHSL_1385_MONOMER_3657 or MetaCyc_GHSL_1385_MONOMER_3658 or MetaCyc_GHSL_1385_MONOMER_3659 or MetaCyc_GHSL_1385_MONOMER_3660 or MetaCyc_GHSL_1385_MONOMER_3661 or MetaCyc_GHSL_1385_MONOMER_3662 or MetaCyc_GHSL_1385_MONOMER_3663 or MetaCyc_GHSL_1385_MONOMER_3664 or MetaCyc_GHSL_1385_MONOMER_3665 or MetaCyc_GHSL_1385_MONOMER_3666 or MetaCyc_GHSL_1385_MONOMER_3667 or MetaCyc_GHSL_1385_MONOMER_3668 or MetaCyc_GHSL_1385_MONOMER_3669 or MetaCyc_GHSL_1385_MONOMER_3670 or MetaCyc_GHSL_1385_MONOMER_3671 or MetaCyc_GHSL_1385_MONOMER_3672 or MetaCyc_GHSL_1385_MONOMER_3673 or MetaCyc_GHSL_1385_MONOMER_3674 or MetaCyc_GHSL_1385_MONOMER_3675 or MetaCyc_GHSL_1385_MONOMER_3676 or MetaCyc_GHSL_1385_MONOMER_3677 or MetaCyc_GHSL_1385_MONOMER_3678 or MetaCyc_GHSL_1385_MONOMER_3679 or MetaCyc_GHSL_1385_MONOMER_3680 or MetaCyc_GHSL_1385_MONOMER_3681 or MetaCyc_GHSL_1385_MONOMER_3682 or MetaCyc_GHSL_1385_MONOMER_3683 or MetaCyc_GHSL_1385_MONOMER_3684 or MetaCyc_GHSL_1385_MONOMER_3685 or MetaCyc_GHSL_1385_MONOMER_3686 or MetaCyc_GHSL_1385_MONOMER_3687 or MetaCyc_GHSL_1385_MONOMER_3688 or MetaCyc_GHSL_1385_MONOMER_3689 or MetaCyc_GHSL_1385_MONOMER_3690 or MetaCyc_GHSL_1385_MONOMER_3691 or MetaCyc_GHSL_1385_MONOMER_3692 or MetaCyc_GHSL_1385_MONOMER_3693 or MetaCyc_GHSL_1385_MONOMER_3694 or MetaCyc_GHSL_1385_MONOMER_3695 or MetaCyc_GHSL_1385_MONOMER_3696 or MetaCyc_GHSL_1385_MONOMER_3697 or MetaCyc_GHSL_1385_MONOMER_3698 or MetaCyc_GHSL_1385_MONOMER_3699 or MetaCyc_GHSL_1385_MONOMER_3700 or MetaCyc_GHSL_1385_MONOMER_3701 or MetaCyc_GHSL_1385_MONOMER_3702 or MetaCyc_GHSL_1385_MONOMER_3703 or MetaCyc_GHSL_1385_MONOMER_3704 or MetaCyc_GHSL_1385_MONOMER_3705 or MetaCyc_GHSL_1385_MONOMER_3706 or MetaCyc_GHSL_1385_MONOMER_3707 or MetaCyc_GHSL_1385_MONOMER_3708 or MetaCyc_GHSL_1385_MONOMER_3709 or MetaCyc_GHSL_1385_MONOMER_3710 or MetaCyc_GHSL_1385_MONOMER_3711 or MetaCyc_GHSL_1385_MONOMER_3712 or MetaCyc_GHSL_1385_MONOMER_3713 or MetaCyc_GHSL_1385_MONOMER_3714 or MetaCyc_GHSL_1385_MONOMER_3715 or MetaCyc_GHSL_1385_MONOMER_3716 or MetaCyc_GHSL_1385_MONOMER_3717 or MetaCyc_GHSL_1385_MONOMER_3718 or MetaCyc_GHSL_1385_MONOMER_3719 or MetaCyc_GHSL_1385_MONOMER_3720 or MetaCyc_GHSL_1385_MONOMER_3721 or MetaCyc_GHSL_1385_MONOMER_3722 or MetaCyc_GHSL_1385_MONOMER_3723 or MetaCyc_GHSL_1385_MONOMER_3724 or MetaCyc_GHSL_1385_MONOMER_3725 or MetaCyc_GHSL_1385_MONOMER_3726 or MetaCyc_GHSL_1385_MONOMER_3727 or MetaCyc_GHSL_1385_MONOMER_3728 or MetaCyc_GHSL_1385_MONOMER_3729 or MetaCyc_GHSL_1385_MONOMER_3730 or MetaCyc_GHSL_1385_MONOMER_3731 or MetaCyc_GHSL_1385_MONOMER_3732 or MetaCyc_GHSL_1385_MONOMER_3733 or MetaCyc_GHSL_1385_MONOMER_3734 or MetaCyc_GHSL_1385_MONOMER_3735 or MetaCyc_GHSL_1385_MONOMER_3736 or MetaCyc_GHSL_1385_MONOMER_3737 or MetaCyc_GHSL_1385_MONOMER_3738 or MetaCyc_GHSL_1385_MONOMER_3739 or MetaCyc_GHSL_1385_MONOMER_3740 or MetaCyc_GHSL_1385_MONOMER_3741 or MetaCyc_GHSL_1385_MONOMER_3742 or MetaCyc_GHSL_1385_MONOMER_3743 or MetaCyc_GHSL_1385_MONOMER_3744 or MetaCyc_GHSL_1385_MONOMER_3745 or MetaCyc_GHSL_1385_MONOMER_3746 or MetaCyc_GHSL_1385_MONOMER_3747 or MetaCyc_GHSL_1385_MONOMER_3748 or MetaCyc_GHSL_1385_MONOMER_3749 or MetaCyc_GHSL_1385_MONOMER_3750 or MetaCyc_GHSL_1385_MONOMER_3751 or MetaCyc_GHSL_1385_MONOMER_3752 or MetaCyc_GHSL_1385_MONOMER_3753 or MetaCyc_GHSL_1385_MONOMER_3754 or MetaCyc_GHSL_1385_MONOMER_3755 or MetaCyc_GHSL_1385_MONOMER_3756 or MetaCyc_GHSL_1385_MONOMER_3757 or MetaCyc_GHSL_1385_MONOMER_3758 or MetaCyc_GHSL_1385_MONOMER_3759 or MetaCyc_GHSL_1385_MONOMER_3760 or MetaCyc_GHSL_1385_MONOMER_3761 or MetaCyc_GHSL_1385_MONOMER_3762 or MetaCyc_GHSL_1385_MONOMER_3763 or MetaCyc_GHSL_1385_MONOMER_3764 or MetaCyc_GHSL_1385_MONOMER_3765 or MetaCyc_GHSL_1385_MONOMER_3766 or MetaCyc_GHSL_1385_MONOMER_3767 or MetaCyc_GHSL_1385_MONOMER_3768 or MetaCyc_GHSL_1385_MONOMER_3769 or MetaCyc_GHSL_1385_MONOMER_3770 or MetaCyc_GHSL_1385_MONOMER_3771 or MetaCyc_GHSL_1385_MONOMER_3772 or MetaCyc_GHSL_1385_MONOMER_3773 or MetaCyc_GHSL_1385_MONOMER_3774 or MetaCyc_GHSL_1385_MONOMER_3775 or MetaCyc_GHSL_1385_MONOMER_3776 or MetaCyc_GHSL_1385_MONOMER_3777 or MetaCyc_GHSL_1385_MONOMER_3778 or MetaCyc_GHSL_1385_MONOMER_3779 or MetaCyc_GHSL_1385_MONOMER_3780 or MetaCyc_GHSL_1385_MONOMER_3781 or MetaCyc_GHSL_1385_MONOMER_3782 or MetaCyc_GHSL_1385_MONOMER_3783 or MetaCyc_GHSL_1385_MONOMER_3784 or MetaCyc_GHSL_1385_MONOMER_3785 or MetaCyc_GHSL_1385_MONOMER_3786 or MetaCyc_GHSL_1385_MONOMER_3787 or MetaCyc_GHSL_1385_MONOMER_3788 or MetaCyc_GHSL_1385_MONOMER_3789 or MetaCyc_GHSL_1385_MONOMER_3790 or MetaCyc_GHSL_1385_MONOMER_3791 or MetaCyc_GHSL_1385_MONOMER_3792 or MetaCyc_GHSL_1385_MONOMER_3793 or MetaCyc_GHSL_1385_MONOMER_3794 or MetaCyc_GHSL_1385_MONOMER_3795 or MetaCyc_GHSL_1385_MONOMER_3796 or MetaCyc_GHSL_1385_MONOMER_3797 or MetaCyc_GHSL_1385_MONOMER_3798 or MetaCyc_GHSL_1385_MONOMER_3799 or MetaCyc_GHSL_1385_MONOMER_3800 or MetaCyc_GHSL_1385_MONOMER_3801 or MetaCyc_GHSL_1385_MONOMER_3802 or MetaCyc_GHSL_1385_MONOMER_3803 or MetaCyc_GHSL_1385_MONOMER_3804 or MetaCyc_GHSL_1385_MONOMER_3805 or MetaCyc_GHSL_1385_MONOMER_3806 or MetaCyc_GHSL_1385_MONOMER_3807 or MetaCyc_GHSL_1385_MONOMER_3808 or MetaCyc_GHSL_1385_MONOMER_3809 or MetaCyc_GHSL_1385_MONOMER_3810 or MetaCyc_GHSL_1385_MONOMER_3811 or MetaCyc_GHSL_1385_MONOMER_3812 or MetaCyc_GHSL_1385_MONOMER_3813 or MetaCyc_GHSL_1385_MONOMER_3814 or MetaCyc_GHSL_1385_MONOMER_3815 or MetaCyc_GHSL_1385_MONOMER_3816 or MetaCyc_GHSL_1385_MONOMER_3817 or MetaCyc_GHSL_1385_MONOMER_3818 or MetaCyc_GHSL_1385_MONOMER_3819 or MetaCyc_GHSL_1385_MONOMER_3820 or MetaCyc_GHSL_1385_MONOMER_3821 or MetaCyc_GHSL_1385_MONOMER_3822 or MetaCyc_GHSL_1385_MONOMER_3823 or MetaCyc_GHSL_1385_MONOMER_3824 or MetaCyc_GHSL_1385_MONOMER_3825 or MetaCyc_GHSL_1385_MONOMER_3826 or MetaCyc_GHSL_1385_MONOMER_3827 or MetaCyc_GHSL_1385_MONOMER_3828 or MetaCyc_GHSL_1385_MONOMER_3829 or MetaCyc_GHSL_1385_MONOMER_3830 or MetaCyc_GHSL_1385_MONOMER_3831 or MetaCyc_GHSL_1385_MONOMER_3832 or MetaCyc_GHSL_1385_MONOMER_3833 or MetaCyc_GHSL_1385_MONOMER_3834 or MetaCyc_GHSL_1385_MONOMER_3835 or MetaCyc_GHSL_1385_MONOMER_3836 or MetaCyc_GHSL_1385_MONOMER_3837 or MetaCyc_GHSL_1385_MONOMER_3838 or MetaCyc_GHSL_1385_MONOMER_3839 or MetaCyc_GHSL_1385_MONOMER_3840 or MetaCyc_GHSL_1385_MONOMER_3841 or MetaCyc_GHSL_1385_MONOMER_3842 or MetaCyc_GHSL_1385_MONOMER_3843 or MetaCyc_GHSL_1385_MONOMER_3844 or MetaCyc_GHSL_1385_MONOMER_3845 or MetaCyc_GHSL_1385_MONOMER_3846 or MetaCyc_GHSL_1385_MONOMER_3847 or MetaCyc_GHSL_1385_MONOMER_3848 or MetaCyc_GHSL_1385_MONOMER_3849 or MetaCyc_GHSL_1385_MONOMER_3850 or MetaCyc_GHSL_1385_MONOMER_3851 or MetaCyc_GHSL_1385_MONOMER_3852 or MetaCyc_GHSL_1385_MONOMER_3853 or MetaCyc_GHSL_1385_MONOMER_3854 or MetaCyc_GHSL_1385_MONOMER_3855 or MetaCyc_GHSL_1385_MONOMER_3856 or MetaCyc_GHSL_1385_MONOMER_3857 or MetaCyc_GHSL_1385_MONOMER_3858 or MetaCyc_GHSL_1385_MONOMER_3859 or MetaCyc_GHSL_1385_MONOMER_3860 or MetaCyc_GHSL_1385_MONOMER_3861 or MetaCyc_GHSL_1385_MONOMER_3862 or MetaCyc_GHSL_1385_MONOMER_3863 or MetaCyc_GHSL_1385_MONOMER_3864 or MetaCyc_GHSL_1385_MONOMER_3865 or MetaCyc_GHSL_1385_MONOMER_3866 or MetaCyc_GHSL_1385_MONOMER_3867 or MetaCyc_GHSL_1385_MONOMER_3868 or MetaCyc_GHSL_1385_MONOMER_3869 or MetaCyc_GHSL_1385_MONOMER_3870 or MetaCyc_GHSL_1385_MONOMER_3871 or MetaCyc_GHSL_1385_MONOMER_3872 or MetaCyc_GHSL_1385_MONOMER_3873 or MetaCyc_GHSL_1385_MONOMER_3874 or MetaCyc_GHSL_1385_MONOMER_3875 or MetaCyc_GHSL_1385_MONOMER_3876 or MetaCyc_GHSL_1385_MONOMER_3877 or MetaCyc_GHSL_1385_MONOMER_3878 or MetaCyc_GHSL_1385_MONOMER_3879 or MetaCyc_GHSL_1385_MONOMER_3880 or MetaCyc_GHSL_1385_MONOMER_3881 or MetaCyc_GHSL_1385_MONOMER_3882 or MetaCyc_GHSL_1385_MONOMER_3883 or MetaCyc_GHSL_1385_MONOMER_3884 or MetaCyc_GHSL_1385_MONOMER_3885 or MetaCyc_GHSL_1385_MONOMER_3886 or MetaCyc_GHSL_1385_MONOMER_3887 or MetaCyc_GHSL_1385_MONOMER_3888 or MetaCyc_GHSL_1385_MONOMER_3889 or MetaCyc_GHSL_1385_MONOMER_3890 or MetaCyc_GHSL_1385_MONOMER_3891 or MetaCyc_GHSL_1385_MONOMER_3892 or MetaCyc_GHSL_1385_MONOMER_3893 or MetaCyc_GHSL_1385_MONOMER_3894 or MetaCyc_GHSL_1385_MONOMER_3895 or MetaCyc_GHSL_1385_MONOMER_3896 or MetaCyc_GHSL_1385_MONOMER_3897 or MetaCyc_GHSL_1385_MONOMER_3898 or MetaCyc_GHSL_1385_MONOMER_3899 or MetaCyc_GHSL_1385_MONOMER_3900 or MetaCyc_GHSL_1385_MONOMER_3901 or MetaCyc_GHSL_1385_MONOMER_3902 or MetaCyc_GHSL_1385_MONOMER_3903 or MetaCyc_GHSL_1385_MONOMER_3904 or MetaCyc_GHSL_1385_MONOMER_3905 or MetaCyc_GHSL_1385_MONOMER_3906 or MetaCyc_GHSL_1385_MONOMER_3907 or MetaCyc_GHSL_1385_MONOMER_3908 or MetaCyc_GHSL_1385_MONOMER_3909 or MetaCyc_GHSL_1385_MONOMER_3910 or MetaCyc_GHSL_1385_MONOMER_3911 or MetaCyc_GHSL_1385_MONOMER_3912 or MetaCyc_GHSL_1385_MONOMER_3913 or MetaCyc_GHSL_1385_MONOMER_3914 or MetaCyc_GHSL_1385_MONOMER_3915 or MetaCyc_GHSL_1385_MONOMER_3916 or MetaCyc_GHSL_1385_MONOMER_3917 or MetaCyc_GHSL_1385_MONOMER_3918 or MetaCyc_GHSL_1385_MONOMER_3919 or MetaCyc_GHSL_1385_MONOMER_3920 or MetaCyc_GHSL_1385_MONOMER_3921 or MetaCyc_GHSL_1385_MONOMER_3922 or MetaCyc_GHSL_1385_MONOMER_3923 or MetaCyc_GHSL_1385_MONOMER_3924 or MetaCyc_GHSL_1385_MONOMER_3925 or MetaCyc_GHSL_1385_MONOMER_3926 or MetaCyc_GHSL_1385_MONOMER_3927 or MetaCyc_GHSL_1385_MONOMER_3928 or MetaCyc_GHSL_1385_MONOMER_3929 or MetaCyc_GHSL_1385_MONOMER_3930 or MetaCyc_GHSL_1385_MONOMER_3931 or MetaCyc_GHSL_1385_MONOMER_3932 or MetaCyc_GHSL_1385_MONOMER_3933 or MetaCyc_GHSL_1385_MONOMER_3934 or MetaCyc_GHSL_1385_MONOMER_3935 or MetaCyc_GHSL_1385_MONOMER_3936 or MetaCyc_GHSL_1385_MONOMER_3937 or MetaCyc_GHSL_1385_MONOMER_3938 or MetaCyc_GHSL_1385_MONOMER_3939 or MetaCyc_GHSL_1385_MONOMER_3940 or MetaCyc_GHSL_1385_MONOMER_3941 or MetaCyc_GHSL_1385_MONOMER_3942 or MetaCyc_GHSL_1385_MONOMER_3943 or MetaCyc_GHSL_1385_MONOMER_3944 or MetaCyc_GHSL_1385_MONOMER_3945 or MetaCyc_GHSL_1385_MONOMER_3946 or MetaCyc_GHSL_1385_MONOMER_3947 or MetaCyc_GHSL_1385_MONOMER_3948 or MetaCyc_GHSL_1385_MONOMER_3949 or MetaCyc_GHSL_1385_MONOMER_3950 or MetaCyc_GHSL_1385_MONOMER_3951 or MetaCyc_GHSL_1385_MONOMER_3952 or MetaCyc_GHSL_1385_MONOMER_3953 or MetaCyc_GHSL_1385_MONOMER_3954 or MetaCyc_GHSL_1385_MONOMER_3955 or MetaCyc_GHSL_1385_MONOMER_3956 or MetaCyc_GHSL_1385_MONOMER_3957 or MetaCyc_GHSL_1385_MONOMER_3958 or MetaCyc_GHSL_1385_MONOMER_3959 or MetaCyc_GHSL_1385_MONOMER_3960 or MetaCyc_GHSL_1385_MONOMER_3961 or MetaCyc_GHSL_1385_MONOMER_3962 or MetaCyc_GHSL_1385_MONOMER_3963 or MetaCyc_GHSL_1385_MONOMER_3964 or MetaCyc_GHSL_1385_MONOMER_3965 or MetaCyc_GHSL_1385_MONOMER_3966 or MetaCyc_GHSL_1385_MONOMER_3967 or MetaCyc_GHSL_1385_MONOMER_3968 or MetaCyc_GHSL_1385_MONOMER_3969 or MetaCyc_GHSL_1385_MONOMER_3970 or MetaCyc_GHSL_1385_MONOMER_3971 or MetaCyc_GHSL_1385_MONOMER_3972 or MetaCyc_GHSL_1385_MONOMER_3973 or MetaCyc_GHSL_1385_MONOMER_3974 or MetaCyc_GHSL_1385_MONOMER_3975 or MetaCyc_GHSL_1385_MONOMER_3976 or MetaCyc_GHSL_1385_MONOMER_3977 or MetaCyc_GHSL_1385_MONOMER_3978 or MetaCyc_GHSL_1385_MONOMER_3979 or MetaCyc_GHSL_1385_MONOMER_3980 or MetaCyc_GHSL_1385_MONOMER_3981 or MetaCyc_GHSL_1385_MONOMER_3982 or MetaCyc_GHSL_1385_MONOMER_3983 or MetaCyc_GHSL_1385_MONOMER_3984 or MetaCyc_GHSL_1385_MONOMER_3985 or MetaCyc_GHSL_1385_MONOMER_3986 or MetaCyc_GHSL_1385_MONOMER_3987 or MetaCyc_GHSL_1385_MONOMER_3988 or MetaCyc_GHSL_1385_MONOMER_3989 or MetaCyc_GHSL_1385_MONOMER_3990 or MetaCyc_GHSL_1385_MONOMER_3991 or MetaCyc_GHSL_1385_MONOMER_3992 or MetaCyc_GHSL_1385_MONOMER_3993 or MetaCyc_GHSL_1385_MONOMER_3994 or MetaCyc_GHSL_1385_MONOMER_3995 or MetaCyc_GHSL_1385_MONOMER_3996 or MetaCyc_GHSL_1385_MONOMER_3997 or MetaCyc_GHSL_1385_MONOMER_3998 or MetaCyc_GHSL_1385_MONOMER_3999 or MetaCyc_GHSL_1385_MONOMER_4000 or MetaCyc_GHSL_1385_MONOMER_4001 or MetaCyc_GHSL_1385_MONOMER_4002 or MetaCyc_GHSL_1385_MONOMER_4003 or MetaCyc_GHSL_1385_MONOMER_4004 or MetaCyc_GHSL_1385_MONOMER_4005 or MetaCyc_GHSL_1385_MONOMER_4006 or MetaCyc_GHSL_1385_MONOMER_4007 or MetaCyc_GHSL_1385_MONOMER_4008 or MetaCyc_GHSL_1385_MONOMER_4009 or MetaCyc_GHSL_1385_MONOMER_4010 or MetaCyc_GHSL_1385_MONOMER_4011 or MetaCyc_GHSL_1385_MONOMER_4012 or MetaCyc_GHSL_1385_MONOMER_4013 or MetaCyc_GHSL_1385_MONOMER_4014 or MetaCyc_GHSL_1385_MONOMER_4015 or MetaCyc_GHSL_1385_MONOMER_4016 or MetaCyc_GHSL_1385_MONOMER_4017 or MetaCyc_GHSL_1385_MONOMER_4018 or MetaCyc_GHSL_1385_MONOMER_4019 or MetaCyc_GHSL_1385_MONOMER_4020 or MetaCyc_GHSL_1385_MONOMER_4021 or MetaCyc_GHSL_1385_MONOMER_4022 or MetaCyc_GHSL_1385_MONOMER_4023 or MetaCyc_GHSL_1385_MONOMER_4024 or MetaCyc_GHSL_1385_MONOMER_4025 or MetaCyc_GHSL_1385_MONOMER_4026 or MetaCyc_GHSL_1385_MONOMER_4027 or MetaCyc_GHSL_1385_MONOMER_4028 or MetaCyc_GHSL_1385_MONOMER_4029 or MetaCyc_GHSL_1385_MONOMER_4030 or MetaCyc_GHSL_1385_MONOMER_4031 or MetaCyc_GHSL_1385_MONOMER_4032 or MetaCyc_GHSL_1385_MONOMER_4033 or MetaCyc_GHSL_1385_MONOMER_4034 or MetaCyc_GHSL_1385_MONOMER_4035 or MetaCyc_GHSL_1385_MONOMER_4036 or MetaCyc_GHSL_1385_MONOMER_4037 or MetaCyc_GHSL_1385_MONOMER_4038 or MetaCyc_GHSL_1385_MONOMER_4039 or MetaCyc_GHSL_1385_MONOMER_4040 or MetaCyc_GHSL_1385_MONOMER_4041 or MetaCyc_GHSL_1385_MONOMER_4042 or MetaCyc_GHSL_1385_MONOMER_4043 or MetaCyc_GHSL_1385_MONOMER_4044 or MetaCyc_GHSL_1385_MONOMER_4045 or MetaCyc_GHSL_1385_MONOMER_4046 or MetaCyc_GHSL_1385_MONOMER_4047 or MetaCyc_GHSL_1385_MONOMER_4048 or MetaCyc_GHSL_1385_MONOMER_4049 or MetaCyc_GHSL_1385_MONOMER_4050 or MetaCyc_GHSL_1385_MONOMER_4051 or MetaCyc_GHSL_1385_MONOMER_4052 or MetaCyc_GHSL_1385_MONOMER_4053 or MetaCyc_GHSL_1385_MONOMER_4054 or MetaCyc_GHSL_1385_MONOMER_4055 or MetaCyc_GHSL_1385_MONOMER_4056 or MetaCyc_GHSL_1385_MONOMER_4057 or MetaCyc_GHSL_1385_MONOMER_4058 or MetaCyc_GHSL_1385_MONOMER_4059 or MetaCyc_GHSL_1385_MONOMER_4060 or MetaCyc_GHSL_1385_MONOMER_4061 or MetaCyc_GHSL_1385_MONOMER_4062 or MetaCyc_GHSL_1385_MONOMER_4063 or MetaCyc_GHSL_1385_MONOMER_4064 or MetaCyc_GHSL_1385_MONOMER_4065 or MetaCyc_GHSL_1385_MONOMER_4066 or MetaCyc_GHSL_1385_MONOMER_4067 or MetaCyc_GHSL_1385_MONOMER_4068 or MetaCyc_GHSL_1385_MONOMER_4069 or MetaCyc_GHSL_1385_MONOMER_4070 or MetaCyc_GHSL_1385_MONOMER_4071 or MetaCyc_GHSL_1385_MONOMER_4072 or MetaCyc_GHSL_1385_MONOMER_4073 or MetaCyc_GHSL_1385_MONOMER_4074 or MetaCyc_GHSL_1385_MONOMER_4075 or MetaCyc_GHSL_1385_MONOMER_4076 or MetaCyc_GHSL_1385_MONOMER_4077 or MetaCyc_GHSL_1385_MONOMER_4078 or MetaCyc_GHSL_1385_MONOMER_4079 or MetaCyc_GHSL_1385_MONOMER_4080 or MetaCyc_GHSL_1385_MONOMER_4081 or MetaCyc_GHSL_1385_MONOMER_4082 or MetaCyc_GHSL_1385_MONOMER_4083 or MetaCyc_GHSL_1385_MONOMER_4084 or MetaCyc_GHSL_1385_MONOMER_4085 or MetaCyc_GHSL_1385_MONOMER_4086 or MetaCyc_GHSL_1385_MONOMER_4087 or MetaCyc_GHSL_1385_MONOMER_4088 or MetaCyc_GHSL_1385_MONOMER_4089 or MetaCyc_GHSL_1385_MONOMER_4090 or MetaCyc_GHSL_1385_MONOMER_4091 or MetaCyc_GHSL_1385_MONOMER_4092 or MetaCyc_GHSL_1385_MONOMER_4093 or MetaCyc_GHSL_1385_MONOMER_4094 or MetaCyc_GHSL_1385_MONOMER_4095 or MetaCyc_GHSL_1385_MONOMER_4096 or MetaCyc_GHSL_1385_MONOMER_4097 or MetaCyc_GHSL_1385_MONOMER_4098 or MetaCyc_GHSL_1385_MONOMER_4099 or MetaCyc_GHSL_1385_MONOMER_4100 or MetaCyc_GHSL_1385_MONOMER_4101 or MetaCyc_GHSL_1385_MONOMER_4102 or MetaCyc_GHSL_1385_MONOMER_4103 or MetaCyc_GHSL_1385_MONOMER_4104 or MetaCyc_GHSL_1385_MONOMER_4105 or MetaCyc_GHSL_1385_MONOMER_4106 or MetaCyc_GHSL_1385_MONOMER_4107 or MetaCyc_GHSL_1385_MONOMER_4108 or MetaCyc_GHSL_1385_MONOMER_4109 or MetaCyc_GHSL_1385_MONOMER_4110 or MetaCyc_GHSL_1385_MONOMER_4111 or MetaCyc_GHSL_1385_MONOMER_4112 or MetaCyc_GHSL_1385_MONOMER_4113 or MetaCyc_GHSL_1385_MONOMER_4114 or MetaCyc_GHSL_1385_MONOMER_4115 or MetaCyc_GHSL_1385_MONOMER_4116 or MetaCyc_GHSL_1385_MONOMER_4117 or MetaCyc_GHSL_1385_MONOMER_4118 or MetaCyc_GHSL_1385_MONOMER_4119 or MetaCyc_GHSL_1385_MONOMER_4120 or MetaCyc_GHSL_1385_MONOMER_4121 or MetaCyc_GHSL_1385_MONOMER_4122 or MetaCyc_GHSL_1385_MONOMER_4123 or MetaCyc_GHSL_1385_MONOMER_4124 or MetaCyc_GHSL_1385_MONOMER_4125 or MetaCyc_GHSL_1385_MONOMER_4126 or MetaCyc_GHSL_1385_MONOMER_4127 or MetaCyc_GHSL_1385_MONOMER_4128 or MetaCyc_GHSL_1385_MONOMER_4129 or MetaCyc_GHSL_1385_MONOMER_4130 or MetaCyc_GHSL_1385_MONOMER_4131 or MetaCyc_GHSL_1385_MONOMER_4132 or MetaCyc_GHSL_1385_MONOMER_4133 or MetaCyc_GHSL_1385_MONOMER_4134 or MetaCyc_GHSL_1385_MONOMER_4135 or MetaCyc_GHSL_1385_MONOMER_4136 or MetaCyc_GHSL_1385_MONOMER_4137 or MetaCyc_GHSL_1385_MONOMER_4138 or MetaCyc_GHSL_1385_MONOMER_4139 or MetaCyc_GHSL_1385_MONOMER_4140 or MetaCyc_GHSL_1385_MONOMER_4141 or MetaCyc_GHSL_1385_MONOMER_4142 or MetaCyc_GHSL_1385_MONOMER_4143 or MetaCyc_GHSL_1385_MONOMER_4144 or MetaCyc_GHSL_1385_MONOMER_4145 or MetaCyc_GHSL_1385_MONOMER_4146 or MetaCyc_GHSL_1385_MONOMER_4147 or MetaCyc_GHSL_1385_MONOMER_4148 or MetaCyc_GHSL_1385_MONOMER_4149 or MetaCyc_GHSL_1385_MONOMER_4150 or MetaCyc_GHSL_1385_MONOMER_4151 or MetaCyc_GHSL_1385_MONOMER_4152 or MetaCyc_GHSL_1385_MONOMER_4153 or MetaCyc_GHSL_1385_MONOMER_4154 or MetaCyc_GHSL_1385_MONOMER_4155 or MetaCyc_GHSL_1385_MONOMER_4156 or MetaCyc_GHSL_1385_MONOMER_4157 or MetaCyc_GHSL_1385_MONOMER_4158 or MetaCyc_GHSL_1385_MONOMER_4159 or MetaCyc_GHSL_1385_MONOMER_4160 or MetaCyc_GHSL_1385_MONOMER_4161 or MetaCyc_GHSL_1385_MONOMER_4162 or MetaCyc_GHSL_1385_MONOMER_4163 or MetaCyc_GHSL_1385_MONOMER_4164 or MetaCyc_GHSL_1385_MONOMER_4165 or MetaCyc_GHSL_1385_MONOMER_4166 or MetaCyc_GHSL_1385_MONOMER_4167 or MetaCyc_GHSL_1385_MONOMER_4168 or MetaCyc_GHSL_1385_MONOMER_4169 or MetaCyc_GHSL_1385_MONOMER_4170 or MetaCyc_GHSL_1385_MONOMER_4171 or MetaCyc_GHSL_1385_MONOMER_4172 or MetaCyc_GHSL_1385_MONOMER_4173 or MetaCyc_GHSL_1385_MONOMER_4174 or MetaCyc_GHSL_1385_MONOMER_4175 or MetaCyc_GHSL_1385_MONOMER_4176 or MetaCyc_GHSL_1385_MONOMER_4177 or MetaCyc_GHSL_1385_MONOMER_4178 or MetaCyc_GHSL_1385_MONOMER_4179 or MetaCyc_GHSL_1385_MONOMER_4180 or MetaCyc_GHSL_1385_MONOMER_4181 or MetaCyc_GHSL_1385_MONOMER_4182 or MetaCyc_GHSL_1385_MONOMER_4183 or MetaCyc_GHSL_1385_MONOMER_4184 or MetaCyc_GHSL_1385_MONOMER_4185 or MetaCyc_GHSL_1385_MONOMER_4186 or MetaCyc_GHSL_1385_MONOMER_4187 or MetaCyc_GHSL_1385_MONOMER_4188 or MetaCyc_GHSL_1385_MONOMER_4189 or MetaCyc_GHSL_1385_MONOMER_4190 or MetaCyc_GHSL_1385_MONOMER_4191 or MetaCyc_GHSL_1385_MONOMER_4192 or MetaCyc_GHSL_1385_MONOMER_4193 or MetaCyc_GHSL_1385_MONOMER_4194 or MetaCyc_GHSL_1385_MONOMER_4195 or MetaCyc_GHSL_1385_MONOMER_4196 or MetaCyc_GHSL_1385_MONOMER_4197 or MetaCyc_GHSL_1385_MONOMER_4198 or MetaCyc_GHSL_1385_MONOMER_4199 or MetaCyc_GHSL_1385_MONOMER_4200 or MetaCyc_GHSL_1385_MONOMER_4201 or MetaCyc_GHSL_1385_MONOMER_4202 or MetaCyc_GHSL_1385_MONOMER_4203 or MetaCyc_GHSL_1385_MONOMER_4204 or MetaCyc_GHSL_1385_MONOMER_4205 or MetaCyc_GHSL_1385_MONOMER_4206 or MetaCyc_GHSL_1385_MONOMER_4207 or MetaCyc_GHSL_1385_MONOMER_4208 or MetaCyc_GHSL_1385_MONOMER_4209 or MetaCyc_GHSL_1385_MONOMER_4210 or MetaCyc_GHSL_1385_MONOMER_4211 or MetaCyc_GHSL_1385_MONOMER_4212 or MetaCyc_GHSL_1385_MONOMER_4213 or MetaCyc_GHSL_1385_MONOMER_4214 or MetaCyc_GHSL_1385_MONOMER_4215 or MetaCyc_GHSL_1385_MONOMER_4216 or MetaCyc_GHSL_1385_MONOMER_4217 or MetaCyc_GHSL_1385_MONOMER_4218 or MetaCyc_GHSL_1385_MONOMER_4219 or MetaCyc_GHSL_1385_MONOMER_4220 or MetaCyc_GHSL_1385_MONOMER_4221 or MetaCyc_GHSL_1385_MONOMER_4222 or MetaCyc_GHSL_1385_MONOMER_4223 or MetaCyc_GHSL_1385_MONOMER_4224 or MetaCyc_GHSL_1385_MONOMER_4225 or MetaCyc_GHSL_1385_MONOMER_4226 or MetaCyc_GHSL_1385_MONOMER_4227 or MetaCyc_GHSL_1385_MONOMER_4228 or MetaCyc_GHSL_1385_MONOMER_4229